A KEGG organism pathway
Organism: Brumicola nitratireducens (Prokaryotes > Bacteria > other Gammaproteobacteria > Brumicola)
Genes are placed on KEGG's reference pathway by orthology. The organism may not use every step.

Reaction sequence 1:
1. L-Glutamate => L-Glutamyl-tRNA(Glu). tRNA(Glu) + L-Glutamate + ATP <=> L-Glutamyl-tRNA(Glu) + Diphosphate + AMP (R05578, EC 6.1.1.17). Catalysed by glutamyl-tRNA synthetase: GNIT_1390.
2. L-Glutamyl-tRNA(Glu) => (S)-4-Amino-5-oxopentanoate. L-Glutamyl-tRNA(Glu) + NADPH + H+ <=> (S)-4-Amino-5-oxopentanoate + tRNA(Glu) + NADP+ (R04109, EC 1.2.1.70). Catalysed by glutamyl-tRNA reductase: hemA (GNIT_2142).
3. (S)-4-Amino-5-oxopentanoate => 5-Aminolevulinate. 5-Aminolevulinate <=> (S)-4-Amino-5-oxopentanoate (R02272, EC 5.4.3.8). Catalysed by glutamate-1-semialdehyde 2,1-aminomutase: GNIT_0437.
4. 5-Aminolevulinate => Porphobilinogen. 2 5-Aminolevulinate <=> Porphobilinogen + 2 H2O (R00036, EC 4.2.1.24). Catalysed by porphobilinogen synthase: hemB (GNIT_0516).
5. Porphobilinogen => Hydroxymethylbilane. 4 Porphobilinogen + H2O <=> Hydroxymethylbilane + 4 Ammonia (R00084, EC 2.5.1.61). Catalysed by hydroxymethylbilane synthase: hemC (GNIT_0208).
6. Hydroxymethylbilane => Uroporphyrinogen III. Hydroxymethylbilane <=> Uroporphyrinogen III + H2O (R03165, EC 4.2.1.75). Catalysed by uroporphyrinogen-III synthase: hemD (GNIT_0206).
7. Uroporphyrinogen III => Coproporphyrinogen III. Uroporphyrinogen III <=> Coproporphyrinogen III + 4 CO2 (R03197, EC 4.1.1.37). Catalysed by uroporphyrinogen decarboxylase: hemE (GNIT_3148).
8. Coproporphyrinogen III => Protoporphyrinogen IX. Coproporphyrinogen III + Oxygen <=> Protoporphyrinogen IX + 2 CO2 + 2 H2O (R03220, EC 1.3.3.3). Catalysed by coproporphyrinogen III oxidase: GNIT_0027. Alternatively: Coproporphyrinogen III + 2 S-Adenosyl-L-methionine <=> Protoporphyrinogen IX + 2 CO2 + 2 L-Methionine + 2 5'-Deoxyadenosine (R06895, EC 1.3.98.3). Catalysed by oxygen-independent coproporphyrinogen III oxidase: hemN (GNIT_1554).
9. Protoporphyrinogen IX => Protoporphyrin. Protoporphyrinogen IX + 3 Acceptor <=> Protoporphyrin + 3 Reduced acceptor (R12605, EC 1.3.99.-). Catalysed by protoporphyrinogen IX oxidase: GNIT_0503.
10. Protoporphyrin => Heme. Protoporphyrin + Fe2+ <=> Heme + 2 H+ (R00310, EC 4.98.1.1). Catalysed by protoporphyrin/coproporphyrin ferrochelatase: hemH (GNIT_3132).

Reaction sequence 2:
1. GTP => 2,5-Diamino-6-(5-phospho-D-ribosylamino)pyrimidin-4(3H)-one. GTP + 4 H2O <=> Formate + 2,5-Diamino-6-(5-phospho-D-ribosylamino)pyrimidin-4(3H)-one + 2 Orthophosphate (R00425, EC 3.5.4.25). Catalysed by GTP cyclohydrolase II: ribA (GNIT_0270); 3,4-dihydroxy 2-butanone 4-phosphate synthase / GTP cyclohydrolase II: ribA (GNIT_1106).
2. 2,5-Diamino-6-(5-phospho-D-ribosylamino)pyrimidin-4(3H)-one => 5-Amino-6-(5'-phosphoribosylamino)uracil. 2,5-Diamino-6-(5-phospho-D-ribosylamino)pyrimidin-4(3H)-one + H2O <=> 5-Amino-6-(5'-phosphoribosylamino)uracil + Ammonia (R03459, EC 3.5.4.26). Catalysed by diaminohydroxyphosphoribosylaminopyrimidine deaminase / 5-amino-6-(5-phosphoribosylamino)uracil reductase: ribD (GNIT_1104).
3. 5-Amino-6-(5'-phosphoribosylamino)uracil => 5-Amino-6-(5'-phospho-D-ribitylamino)uracil. 5-Amino-6-(5'-phospho-D-ribitylamino)uracil + NADP+ <=> 5-Amino-6-(5'-phosphoribosylamino)uracil + NADPH + H+ (R03458, EC 1.1.1.193). Catalysed by diaminohydroxyphosphoribosylaminopyrimidine deaminase / 5-amino-6-(5-phosphoribosylamino)uracil reductase: ribD.
4. 5-Amino-6-(5'-phospho-D-ribitylamino)uracil => 5-Amino-6-(1-D-ribitylamino)uracil. 5-Amino-6-(5'-phospho-D-ribitylamino)uracil + H2O <=> 5-Amino-6-(1-D-ribitylamino)uracil + Orthophosphate (R07280, EC 3.1.3.104). Catalysed by FMN hydrolase / 5-amino-6-(5-phospho-D-ribitylamino)uracil phosphatase: GNIT_0304.
5. New starting compound: D-Ribulose 5-phosphate => L-3,4-Dihydroxybutan-2-one 4-phosphate. D-Ribulose 5-phosphate <=> L-3,4-Dihydroxybutan-2-one 4-phosphate + Formate (R07281, EC 4.1.99.12). Catalysed by 3,4-dihydroxy 2-butanone 4-phosphate synthase / GTP cyclohydrolase II: ribA.
6. 5-Amino-6-(1-D-ribitylamino)uracil + L-3,4-Dihydroxybutan-2-one 4-phosphate => 6,7-Dimethyl-8-(D-ribityl)lumazine. 5-Amino-6-(1-D-ribitylamino)uracil + L-3,4-Dihydroxybutan-2-one 4-phosphate <=> 6,7-Dimethyl-8-(D-ribityl)lumazine + 2 H2O + Orthophosphate (R04457, EC 2.5.1.78). Catalysed by 6,7-dimethyl-8-ribityllumazine synthase: ribH (GNIT_1107).
7. 6,7-Dimethyl-8-(D-ribityl)lumazine => Riboflavin. 2 6,7-Dimethyl-8-(D-ribityl)lumazine <=> Riboflavin + 5-Amino-6-(1-D-ribitylamino)uracil (R00066, EC 2.5.1.9). Catalysed by riboflavin synthase: ribE (GNIT_1105).
8. Riboflavin => FMN. ATP + Riboflavin <=> ADP + FMN (R00549, EC 2.7.1.26). Catalysed by riboflavin kinase / FMN adenylyltransferase: ribF (GNIT_1060).
9. FMN => FAD. ATP + FMN <=> Diphosphate + FAD (R00161, EC 2.7.7.2). Catalysed by riboflavin kinase / FMN adenylyltransferase: ribF.

Reaction sequence 3 (genes listed for only part of it):
1. GTP => Formamidopyrimidine nucleoside triphosphate. GTP + H2O <=> Formamidopyrimidine nucleoside triphosphate (R00428, EC 3.5.4.16). Catalysed by GTP cyclohydrolase IA: folE (GNIT_3072).
2. Formamidopyrimidine nucleoside triphosphate => 2,5-Diaminopyrimidine nucleoside triphosphate. Formamidopyrimidine nucleoside triphosphate + H2O <=> 2,5-Diaminopyrimidine nucleoside triphosphate + Formate (R05046, EC 3.5.4.16). Catalysed by GTP cyclohydrolase IA: folE.
3. 2,5-Diaminopyrimidine nucleoside triphosphate <=> 2,5-Diamino-6-(5'-triphosphoryl-3',4'-trihydroxy-2'-oxopentyl)-amino-4-oxopyrimidine (R05048, EC 3.5.4.16). Catalysed by GTP cyclohydrolase IA: folE.
4. 2,5-Diamino-6-(5'-triphosphoryl-3',4'-trihydroxy-2'-oxopentyl)-amino-4-oxopyrimidine => 7,8-Dihydroneopterin 3'-triphosphate. 7,8-Dihydroneopterin 3'-triphosphate + H2O <=> 2,5-Diamino-6-(5'-triphosphoryl-3',4'-trihydroxy-2'-oxopentyl)-amino-4-oxopyrimidine (R04639, EC 3.5.4.16). Catalysed by GTP cyclohydrolase IA: folE.
5. 7,8-Dihydroneopterin 3'-triphosphate => Dihydroneopterin phosphate. 7,8-Dihydroneopterin 3'-triphosphate + H2O <=> Dihydroneopterin phosphate + Diphosphate (R04638, EC 3.6.1.67). Catalysed by dihydroneopterin triphosphate diphosphatase: ntpA (GNIT_1232).
6. Dihydroneopterin phosphate => 7,8-Dihydroneopterin. Reaction R04621. No gene is listed for this step.
  Alternative to steps 5-6: 7,8-Dihydroneopterin 3'-triphosphate => 7,8-Dihydroneopterin. 7,8-Dihydroneopterin 3'-triphosphate + 3 H2O <=> 7,8-Dihydroneopterin + 3 Orthophosphate (R04620, EC 3.1.3.1). Catalysed by alkaline phosphatase: GNIT_0994, GNIT_1467, GNIT_1468; alkaline phosphatase D: GNIT_2651, GNIT_3603.
7. 7,8-Dihydroneopterin => 6-(Hydroxymethyl)-7,8-dihydropterin. 7,8-Dihydroneopterin <=> Glycolaldehyde + 6-(Hydroxymethyl)-7,8-dihydropterin (R03504, EC 4.1.2.25). Catalysed by 7,8-dihydroneopterin aldolase/epimerase/oxygenase: folB (GNIT_2819).
8. 6-(Hydroxymethyl)-7,8-dihydropterin => 6-Hydroxymethyl-7,8-dihydropterin diphosphate. ATP + 6-(Hydroxymethyl)-7,8-dihydropterin <=> AMP + 6-Hydroxymethyl-7,8-dihydropterin diphosphate (R03503, EC 2.7.6.3). Catalysed by 2-amino-4-hydroxy-6-hydroxymethyldihydropteridine diphosphokinase: folK (GNIT_0520), folK (GNIT_2818).
9. From the product of step 7: 6-(Hydroxymethyl)-7,8-dihydropterin => Dihydropteroate. 6-(Hydroxymethyl)-7,8-dihydropterin + 4-Aminobenzoate <=> Dihydropteroate + H2O (R03066, EC 2.5.1.15). Catalysed by dihydropteroate synthase: folP (GNIT_2070).
10. From the product of step 8: 6-Hydroxymethyl-7,8-dihydropterin diphosphate => Dihydropteroate. 6-Hydroxymethyl-7,8-dihydropterin diphosphate + 4-Aminobenzoate <=> Diphosphate + Dihydropteroate (R03067, EC 2.5.1.15). Catalysed by dihydropteroate synthase: folP.
11. Dihydropteroate => Dihydrofolate. ATP + Dihydropteroate + L-Glutamate <=> ADP + Orthophosphate + Dihydrofolate (R02237, EC 6.3.2.12, 6.3.2.17). Catalysed by dihydrofolate synthase / folylpolyglutamate synthase: folC (GNIT_1445).
12. Dihydrofolate <=> Tetrahydrofolate. Tetrahydrofolate + NAD+ <=> Dihydrofolate + NADH + H+ (R00936, EC 1.5.1.3). Catalysed by dihydrofolate reductase: folA (GNIT_2924). Alternatively: Tetrahydrofolate + NADP+ <=> Dihydrofolate + NADPH + H+ (R00939, EC 1.5.1.3). Catalysed by dihydrofolate reductase: folA.

Reaction sequence 4:
1. L-Glutamyl-tRNA(Glu) => (S)-4-Amino-5-oxopentanoate. Reaction R04109 (hemA), as in step 2 of reaction sequence 1.
2. (S)-4-Amino-5-oxopentanoate => 5-Aminolevulinate. Reaction R02272 (GNIT_0437), as in step 3 of reaction sequence 1.
3. 5-Aminolevulinate => Porphobilinogen. Reaction R00036 (hemB), as in step 4 of reaction sequence 1.
4. Porphobilinogen => Hydroxymethylbilane. Reaction R00084 (hemC), as in step 5 of reaction sequence 1.
5. Hydroxymethylbilane => Uroporphyrinogen III. Reaction R03165 (hemD), as in step 6 of reaction sequence 1.
6. Uroporphyrinogen III => Precorrin 2. 2 S-Adenosyl-L-methionine + Uroporphyrinogen III <=> 2 S-Adenosyl-L-homocysteine + Precorrin 2 (R03194, EC 2.1.1.107). Catalysed by uroporphyrin-III C-methyltransferase / precorrin-2 dehydrogenase / sirohydrochlorin ferrochelatase: cysG (GNIT_2889); uroporphyrin-III C-methyltransferase: hemX (GNIT_0205).
7. Precorrin 2 => Sirohydrochlorin. Precorrin 2 + NAD+ <=> Sirohydrochlorin + NADH + H+ (R03947, EC 1.3.1.76). Catalysed by uroporphyrin-III C-methyltransferase / precorrin-2 dehydrogenase / sirohydrochlorin ferrochelatase: cysG.
8. Sirohydrochlorin => Siroheme. Siroheme + 2 H+ <=> Fe2+ + Sirohydrochlorin (R02864, EC 4.99.1.4). Catalysed by uroporphyrin-III C-methyltransferase / precorrin-2 dehydrogenase / sirohydrochlorin ferrochelatase: cysG.

Reaction sequence 5:
1. D-Erythrose 4-phosphate <=> 4-Phospho-D-erythronate. D-Erythrose 4-phosphate + NAD+ + H2O <=> 4-Phospho-D-erythronate + NADH + H+ (R01825, EC 1.2.1.72). Catalysed by D-erythrose 4-phosphate dehydrogenase: epd (GNIT_2729).
2. 4-Phospho-D-erythronate <=> 2-Oxo-3-hydroxy-4-phosphobutanoate. 4-Phospho-D-erythronate + NAD+ <=> 2-Oxo-3-hydroxy-4-phosphobutanoate + NADH + H+ (R04210, EC 1.1.1.290). Catalysed by erythronate-4-phosphate dehydrogenase: pdxB (GNIT_2201).
3. 2-Oxo-3-hydroxy-4-phosphobutanoate <=> O-Phospho-4-hydroxy-L-threonine. O-Phospho-4-hydroxy-L-threonine + 2-Oxoglutarate <=> 2-Oxo-3-hydroxy-4-phosphobutanoate + L-Glutamate (R05085, EC 2.6.1.52). Catalysed by phosphoserine aminotransferase: serC (GNIT_1777).
4. O-Phospho-4-hydroxy-L-threonine => 2-Amino-3-oxo-4-phosphonooxybutyrate. O-Phospho-4-hydroxy-L-threonine + NAD+ <=> 2-Amino-3-oxo-4-phosphonooxybutyrate + NADH + H+ (R05681, EC 1.1.1.262). Catalysed by 4-hydroxythreonine-4-phosphate dehydrogenase: pdxA (GNIT_0698).
5. 2-Amino-3-oxo-4-phosphonooxybutyrate => 3-Amino-2-oxopropyl phosphate. 2-Amino-3-oxo-4-phosphonooxybutyrate <=> 3-Amino-2-oxopropyl phosphate + CO2 (R07406, EC 1.1.1.262). Catalysed by 4-hydroxythreonine-4-phosphate dehydrogenase: pdxA.
6. 3-Amino-2-oxopropyl phosphate => Pyridoxine phosphate. 3-Amino-2-oxopropyl phosphate + 1-Deoxy-D-xylulose 5-phosphate <=> Pyridoxine phosphate + Orthophosphate + 2 H2O (R05838, EC 2.6.99.2). Catalysed by pyridoxine 5-phosphate synthase: pdxJ (GNIT_0721).
7. Pyridoxine phosphate => Pyridoxal phosphate. Pyridoxine phosphate + Oxygen <=> Hydrogen peroxide + Pyridoxal phosphate (R00278, EC 1.4.3.5). Catalysed by pyridoxamine 5'-phosphate oxidase: pdxH (GNIT_1089), GNIT_1739.

Reaction sequence 6:
1. UMP <=> UDP. ATP + UMP <=> ADP + UDP (R00158, EC 2.7.4.22). Catalysed by uridylate kinase: pyrH (GNIT_2455).
2. UDP <=> UTP. ATP + UDP <=> ADP + UTP (R00156, EC 2.7.4.6). Catalysed by nucleoside-diphosphate kinase: GNIT_1020.
3. UTP => CTP. ATP + UTP + Ammonia <=> ADP + Orthophosphate + CTP (R00571, EC 6.3.4.2). Catalysed by CTP synthase: GNIT_2510. Alternatively: ATP + UTP + L-Glutamine + H2O <=> ADP + Orthophosphate + CTP + L-Glutamate (R00573, EC 6.3.4.2). Catalysed by CTP synthase: GNIT_2510.
4. CTP <=> CDP. ATP + CDP <=> ADP + CTP (R00570, EC 2.7.4.6). Catalysed by nucleoside-diphosphate kinase: GNIT_1020.

Reaction sequence 7:
1. L-Aspartate => Iminoaspartate. L-Aspartate + Oxygen <=> Iminoaspartate + Hydrogen peroxide (R00481, EC 1.4.3.16). Catalysed by L-aspartate oxidase: nadB (GNIT_1080).
2. Iminoaspartate => Quinolinate. Quinolinate + 2 H2O + Orthophosphate <=> Iminoaspartate + Glycerone phosphate (R04292, EC 2.5.1.72). Catalysed by quinolinate synthase: nadA (GNIT_1245).
3. Quinolinate => Nicotinate D-ribonucleotide. Nicotinate D-ribonucleotide + Diphosphate + CO2 <=> Quinolinate + 5-Phospho-alpha-D-ribose 1-diphosphate (R03348, EC 2.4.2.19). Catalysed by nicotinate-nucleotide pyrophosphorylase (carboxylating): nadC (GNIT_2676).
4. Nicotinate D-ribonucleotide => Deamino-NAD+. ATP + Nicotinate D-ribonucleotide <=> Diphosphate + Deamino-NAD+ (R03005, EC 2.7.7.18). Catalysed by nicotinate-nucleotide adenylyltransferase: nadD (GNIT_2079).
5. Deamino-NAD+ => NAD+. ATP + Deamino-NAD+ + Ammonia <=> AMP + Diphosphate + NAD+ (R00189, EC 6.3.1.5). Catalysed by NAD+ synthase: nadE (GNIT_1073).

Reaction sequence 8:
1. Pantothenate => D-4'-Phosphopantothenate. ATP + Pantothenate <=> ADP + D-4'-Phosphopantothenate (R03018, EC 2.7.1.33). Catalysed by type III pantothenate kinase: coaX (GNIT_0672).
2. D-4'-Phosphopantothenate => (R)-4'-Phosphopantothenoyl-L-cysteine. CTP + D-4'-Phosphopantothenate + L-Cysteine <=> CMP + Diphosphate + (R)-4'-Phosphopantothenoyl-L-cysteine (R04231, EC 6.3.2.5). Catalysed by phosphopantothenoylcysteine decarboxylase / phosphopantothenate---cysteine ligase: coaBC (GNIT_0051).
3. (R)-4'-Phosphopantothenoyl-L-cysteine => Pantetheine 4'-phosphate. (R)-4'-Phosphopantothenoyl-L-cysteine <=> Pantetheine 4'-phosphate + CO2 (R03269, EC 4.1.1.36). Catalysed by phosphopantothenoylcysteine decarboxylase / phosphopantothenate---cysteine ligase: coaBC.
4. Pantetheine 4'-phosphate => Dephospho-CoA. ATP + Pantetheine 4'-phosphate <=> Diphosphate + Dephospho-CoA (R03035, EC 2.7.7.3). Catalysed by pantetheine-phosphate adenylyltransferase: coaD (GNIT_0059).
5. Dephospho-CoA => CoA. ATP + Dephospho-CoA <=> ADP + CoA (R00130, EC 2.7.1.24). Catalysed by dephospho-CoA kinase: coaE (GNIT_2680).

Reaction sequence 9:
1. Pimeloyl-[acyl-carrier protein] => 8-Amino-7-oxononanoate. Pimeloyl-[acyl-carrier protein] + L-Alanine <=> 8-Amino-7-oxononanoate + Acyl-carrier protein + CO2 (R10124, EC 2.3.1.47). Catalysed by 8-amino-7-oxononanoate synthase: bioF (GNIT_1352).
2. New starting compound: Pimeloyl-CoA => 8-Amino-7-oxononanoate. Pimeloyl-CoA + L-Alanine <=> 8-Amino-7-oxononanoate + CoA + CO2 (R03210, EC 2.3.1.47). Catalysed by 8-amino-7-oxononanoate synthase: bioF.
3. 8-Amino-7-oxononanoate => 7,8-Diaminononanoate. S-Adenosyl-L-methionine + 8-Amino-7-oxononanoate <=> S-Adenosyl-4-methylthio-2-oxobutanoate + 7,8-Diaminononanoate (R03231, EC 2.6.1.62). Catalysed by adenosylmethionine---8-amino-7-oxononanoate aminotransferase: bioA (GNIT_1350).
4. 7,8-Diaminononanoate => Dethiobiotin. ATP + 7,8-Diaminononanoate + CO2 <=> ADP + Orthophosphate + Dethiobiotin (R03182, EC 6.3.3.3). Catalysed by dethiobiotin synthetase: bioD (GNIT_1354).
5. Dethiobiotin => Biotin. Dethiobiotin + Sulfur donor + 2 S-Adenosyl-L-methionine + 2 e- + 2 H+ <=> Biotin + 2 L-Methionine + 2 5'-Deoxyadenosine (R01078, EC 2.8.1.6). Catalysed by biotin synthase: GNIT_1351.

Reaction sequence 10:
1. GTP => (8S)-3',8-Cyclo-7,8-dihydroguanosine 5'-triphosphate. GTP + S-Adenosyl-L-methionine + Reduced acceptor <=> (8S)-3',8-Cyclo-7,8-dihydroguanosine 5'-triphosphate + 5'-Deoxyadenosine + L-Methionine + Acceptor (R09394, EC 4.1.99.22). Catalysed by GTP 3',8-cyclase: moaA (GNIT_0381), moaA (GNIT_3326).
2. (8S)-3',8-Cyclo-7,8-dihydroguanosine 5'-triphosphate => Precursor Z. (8S)-3',8-Cyclo-7,8-dihydroguanosine 5'-triphosphate + H2O <=> Precursor Z + Diphosphate (R11372, EC 4.6.1.17). Catalysed by cyclic pyranopterin monophosphate synthase: moaC (GNIT_0264).
3. Precursor Z => Molybdopterin. Precursor Z + 2 Thiocarboxy-[sulfur-carrier protein] <=> Molybdopterin + 2 Sulfur-carrier protein (R09395, EC 2.8.1.12). Catalysed by molybdopterin synthase catalytic subunit: moaE (GNIT_1928).
4. Molybdopterin => Adenylated molybdopterin. ATP + Molybdopterin <=> Diphosphate + Adenylated molybdopterin (R09726, EC 2.7.7.75). Catalysed by molybdopterin adenylyltransferase: moaB (GNIT_3627).
5. Adenylated molybdopterin => Molybdoenzyme molybdenum cofactor. Adenylated molybdopterin + Molybdate <=> Molybdoenzyme molybdenum cofactor + AMP + H2O (R09735, EC 2.10.1.1). Catalysed by molybdopterin molybdotransferase: moeA (GNIT_3347).

Reaction sequence 11:
1. IMP => N6-(1,2-Dicarboxyethyl)-AMP. GTP + IMP + L-Aspartate <=> GDP + Orthophosphate + N6-(1,2-Dicarboxyethyl)-AMP (R01135, EC 6.3.4.4). Catalysed by adenylosuccinate synthase: GNIT_0626.
2. N6-(1,2-Dicarboxyethyl)-AMP => AMP. N6-(1,2-Dicarboxyethyl)-AMP <=> Fumarate + AMP (R01083, EC 4.3.2.2). Catalysed by adenylosuccinate lyase: GNIT_2131.
3. AMP => ADP. ATP + AMP <=> 2 ADP (R00127, EC 2.7.4.3). Catalysed by adenylate kinase: GNIT_1145.
4. ADP => ATP. ATP + NDP <=> ADP + Nucleoside triphosphate (R00331, EC 2.7.4.6). Catalysed by nucleoside-diphosphate kinase: GNIT_1020.

Reaction sequence 12:
1. Octanoyl-[acp] => [Lipoyl-carrier protein E2]-N6-octanoyl-L-lysine. Octanoyl-[acp] + Lipoyl-carrier protein E2 <=> [Lipoyl-carrier protein E2]-N6-octanoyl-L-lysine + Acyl-carrier protein (R12427, EC 2.3.1.181). Catalysed by lipoyl(octanoyl) transferase: lipB (GNIT_2087).
2. [Lipoyl-carrier protein E2]-N6-octanoyl-L-lysine => Enzyme N6-(dihydrolipoyl)lysine. [Lipoyl-carrier protein E2]-N6-octanoyl-L-lysine + [Fe-S] cluster scaffold protein carrying a [4Fe-4S]2+ cluster + 2 S-Adenosyl-L-methionine + 2 Reduced [2Fe-2S] ferredoxin + 8 H+ <=> Enzyme N6-(dihydrolipoyl)lysine + [Fe-S] cluster scaffold protein + 2 Hydrogen sulfide + 4 Fe2+ + 2 L-Methionine + 2 5'-Deoxyadenosine + 2 Oxidized [2Fe-2S] ferredoxin (R12423, EC 2.8.1.8). Catalysed by lipoyl synthase: lipA (GNIT_2088).
3. From the substrate of step 1: Octanoyl-[acp] => [Glycine cleavage system H]-N6-octanoyl-L-lysine. Octanoyl-[acp] + Glycine cleavage system H <=> [Glycine cleavage system H]-N6-octanoyl-L-lysine + Acyl-carrier protein (R12428, EC 2.3.1.181). Catalysed by lipoyl(octanoyl) transferase: lipB.
4. [Glycine cleavage system H]-N6-octanoyl-L-lysine => Dihydrolipoylprotein. [Glycine cleavage system H]-N6-octanoyl-L-lysine + [Fe-S] cluster scaffold protein carrying a [4Fe-4S]2+ cluster + 2 S-Adenosyl-L-methionine + 2 Reduced [2Fe-2S] ferredoxin + 8 H+ <=> Dihydrolipoylprotein + [Fe-S] cluster scaffold protein + 2 Hydrogen sulfide + 4 Fe2+ + 2 L-Methionine + 2 5'-Deoxyadenosine + 2 Oxidized [2Fe-2S] ferredoxin (R12424, EC 2.8.1.8). Catalysed by lipoyl synthase: lipA.

Reaction sequence 13:
1. L-Glutamate => gamma-L-Glutamyl-L-cysteine. ATP + L-Glutamate + L-Cysteine <=> ADP + Orthophosphate + gamma-L-Glutamyl-L-cysteine (R00894, EC 6.3.2.2). Catalysed by glutamate---cysteine ligase: gshA (GNIT_2278).
2. gamma-L-Glutamyl-L-cysteine => Glutathione. ATP + gamma-L-Glutamyl-L-cysteine + Glycine <=> ADP + Orthophosphate + Glutathione (R00497, EC 6.3.2.3). Catalysed by glutathione synthase: GNIT_2737.

Reaction sequence 14 (genes listed for only part of it):
1. Malonyl-[acyl-carrier protein] => Malonyl-[acp] methyl ester. S-Adenosyl-L-methionine + Malonyl-[acyl-carrier protein] <=> S-Adenosyl-L-homocysteine + Malonyl-[acp] methyl ester (R09543, EC 2.1.1.197). Catalysed by malonyl-CoA O-methyltransferase: bioC (GNIT_1353).
2. Malonyl-[acp] methyl ester => 3-Ketoglutaryl-[acp] methyl ester. Malonyl-[acp] methyl ester + Malonyl-[acyl-carrier protein] <=> 3-Ketoglutaryl-[acp] methyl ester + CO2 + Acyl-carrier protein (R10115, EC 2.3.1.179, 2.3.1.41). Catalysed by 3-oxoacyl-[acyl-carrier-protein] synthase I: fabB (GNIT_2203); 3-oxoacyl-[acyl-carrier-protein] synthase II: fabF (GNIT_1733).
3. 3-Ketoglutaryl-[acp] methyl ester => 3-Hydroxyglutaryl-[acp] methyl ester. 3-Ketoglutaryl-[acp] methyl ester + NADPH + H+ <=> 3-Hydroxyglutaryl-[acp] methyl ester + NADP+ (R10116, EC 1.1.1.100). Catalysed by 3-oxoacyl-[acyl-carrier protein] reductase: fabG (GNIT_1731), GNIT_2385.
4. 3-Hydroxyglutaryl-[acp] methyl ester => Enoylglutaryl-[acp] methyl ester. 3-Hydroxyglutaryl-[acp] methyl ester <=> Enoylglutaryl-[acp] methyl ester + H2O (R10117, EC 4.2.1.59). Catalysed by 3-hydroxyacyl-[acyl-carrier-protein] dehydratase: fabZ (GNIT_2447).
5. Enoylglutaryl-[acp] methyl ester => Glutaryl-[acp] methyl ester. Reaction R10118. No gene is listed for this step.
6. Glutaryl-[acp] methyl ester => 3-Ketopimeloyl-[acp] methyl ester. Glutaryl-[acp] methyl ester + Malonyl-[acyl-carrier protein] <=> 3-Ketopimeloyl-[acp] methyl ester + CO2 + Acyl-carrier protein (R10119, EC 2.3.1.179, 2.3.1.41). Catalysed by 3-oxoacyl-[acyl-carrier-protein] synthase I: fabB; 3-oxoacyl-[acyl-carrier-protein] synthase II: fabF.
7. 3-Ketopimeloyl-[acp] methyl ester => 3-Hydroxypimeloyl-[acp] methyl ester. 3-Ketopimeloyl-[acp] methyl ester + NADPH + H+ <=> 3-Hydroxypimeloyl-[acp] methyl ester + NADP+ (R10120, EC 1.1.1.100). Catalysed by 3-oxoacyl-[acyl-carrier protein] reductase: fabG, GNIT_2385.
8. 3-Hydroxypimeloyl-[acp] methyl ester => Enoylpimeloyl-[acp] methyl ester. 3-Hydroxypimeloyl-[acp] methyl ester <=> Enoylpimeloyl-[acp] methyl ester + H2O (R10121, EC 4.2.1.59). Catalysed by 3-hydroxyacyl-[acyl-carrier-protein] dehydratase: fabZ.
9. Enoylpimeloyl-[acp] methyl ester => Pimeloyl-[acyl-carrier protein] methyl ester. Reaction R10122. No gene is listed for this step.
10. Pimeloyl-[acyl-carrier protein] methyl ester => Pimeloyl-[acyl-carrier protein]. Pimeloyl-[acyl-carrier protein] methyl ester + H2O <=> Pimeloyl-[acyl-carrier protein] + Methanol (R09725, EC 3.1.1.85). Catalysed by pimeloyl-[acyl-carrier protein] methyl ester esterase: bioH (GNIT_3548).

Reaction sequence 15 (genes listed for only part of it):
1. Chorismate <=> 4-Hydroxybenzoate. 4-Hydroxybenzoate + Pyruvate <=> Chorismate (R01302, EC 4.1.3.40). Catalysed by chorismate lyase: ubiC (GNIT_0068).
2. 4-Hydroxybenzoate + all-trans-Polyprenyl diphosphate => 4-Hydroxy-3-polyprenylbenzoate. all-trans-Polyprenyl diphosphate + 4-Hydroxybenzoate <=> 4-Hydroxy-3-polyprenylbenzoate + Diphosphate (R05000, EC 2.5.1.39). Catalysed by 4-hydroxybenzoate polyprenyltransferase: ubiA (GNIT_0069).
3. 4-Hydroxy-3-polyprenylbenzoate => 2-Polyprenylphenol. Reaction R04985. No gene is listed for this step.
4. 2-Polyprenylphenol => 2-Polyprenyl-6-hydroxyphenol. 2-Polyprenylphenol + NADPH + H+ + Oxygen <=> 2-Polyprenyl-6-hydroxyphenol + NADP+ + H2O (R08768, EC 1.14.13.240). Catalysed by 2-polyprenylphenol 6-hydroxylase: GNIT_2657.
5. 2-Polyprenyl-6-hydroxyphenol => 2-Polyprenyl-6-methoxyphenol. 2-Polyprenyl-6-hydroxyphenol + S-Adenosyl-L-methionine <=> 2-Polyprenyl-6-methoxyphenol + S-Adenosyl-L-homocysteine (R08769, EC 2.1.1.222). Catalysed by 2-polyprenyl-6-hydroxyphenyl methylase / 3-demethylubiquinone-9 3-methyltransferase: ubiG (GNIT_1774), ubiG (GNIT_3129).
6. 2-Polyprenyl-6-methoxyphenol => 2-Methoxy-6-all-trans-polyprenyl-1,4-benzoquinol. Reaction R12658. No gene is listed for this step.
7. 2-Methoxy-6-all-trans-polyprenyl-1,4-benzoquinol => 5-Methoxy-2-methyl-3-(all-trans-polyprenyl)benzene-1,4-diol. S-Adenosyl-L-methionine + 2-Methoxy-6-all-trans-polyprenyl-1,4-benzoquinol <=> S-Adenosyl-L-homocysteine + 5-Methoxy-2-methyl-3-(all-trans-polyprenyl)benzene-1,4-diol (R09737, EC 2.1.1.201). Catalysed by demethylmenaquinone methyltransferase / 2-methoxy-6-polyprenyl-1,4-benzoquinol methylase: ubiE (GNIT_0602).
8. 5-Methoxy-2-methyl-3-(all-trans-polyprenyl)benzene-1,4-diol => 3-Demethylubiquinol. 5-Methoxy-2-methyl-3-(all-trans-polyprenyl)benzene-1,4-diol + Reduced acceptor + Oxygen <=> 3-Demethylubiquinol + Acceptor + H2O (R12067, EC 1.14.99.60). Catalysed by 3-demethoxyubiquinol 3-hydroxylase: ubiF (GNIT_2157).
9. 3-Demethylubiquinol => Ubiquinol. S-Adenosyl-L-methionine + 3-Demethylubiquinol <=> S-Adenosyl-L-homocysteine + Ubiquinol (R12657, EC 2.1.1.64). Catalysed by 2-polyprenyl-6-hydroxyphenyl methylase / 3-demethylubiquinone-9 3-methyltransferase: ubiG.

Reaction sequence 16:
1. L-Glutamine => Carbamoyl phosphate. 2 ATP + L-Glutamine + HCO3- + H2O <=> 2 ADP + Orthophosphate + L-Glutamate + Carbamoyl phosphate (R00575, EC 6.3.5.5). Catalysed by carbamoyl-phosphate synthase large subunit: carB (GNIT_2166); carbamoyl-phosphate synthase small subunit: carA (GNIT_2167).
2. Carbamoyl phosphate => N-Carbamoyl-L-aspartate. Carbamoyl phosphate + L-Aspartate <=> Orthophosphate + N-Carbamoyl-L-aspartate (R01397, EC 2.1.3.2). Catalysed by aspartate carbamoyltransferase catalytic subunit: pyrB (GNIT_0438).
3. N-Carbamoyl-L-aspartate => (S)-Dihydroorotate. (S)-Dihydroorotate + H2O <=> N-Carbamoyl-L-aspartate (R01993, EC 3.5.2.3). Catalysed by dihydroorotase: GNIT_3064.
4. (S)-Dihydroorotate => Orotate. (S)-Dihydroorotate + Quinone <=> Orotate + Hydroquinone (R01868, EC 1.3.5.2). Catalysed by dihydroorotate dehydrogenase: pyrD (GNIT_1880).
5. Orotate + 5-Phospho-alpha-D-ribose 1-diphosphate => Orotidine 5'-phosphate. Orotidine 5'-phosphate + Diphosphate <=> Orotate + 5-Phospho-alpha-D-ribose 1-diphosphate (R01870, EC 2.4.2.10). Catalysed by orotate phosphoribosyltransferase: pyrE (GNIT_3605).
6. Orotidine 5'-phosphate => UMP. Orotidine 5'-phosphate <=> UMP + CO2 (R00965, EC 4.1.1.23). Catalysed by orotidine-5'-phosphate decarboxylase: pyrF (GNIT_1784).

Reaction sequence 17 (genes listed for only part of it):
1. L-Valine <=> 3-Methyl-2-oxobutanoic acid. L-Valine + 2-Oxoglutarate <=> 3-Methyl-2-oxobutanoic acid + L-Glutamate (R01214, EC 2.6.1.42). Catalysed by branched-chain amino acid aminotransferase: ilvE (GNIT_1168), ilvE (GNIT_2619).
2. 3-Methyl-2-oxobutanoic acid => 2-Dehydropantoate. 5,10-Methylenetetrahydrofolate + 3-Methyl-2-oxobutanoic acid + H2O <=> Tetrahydrofolate + 2-Dehydropantoate (R01226, EC 2.1.2.11). Catalysed by 3-methyl-2-oxobutanoate hydroxymethyltransferase: panB (GNIT_0519).
3. 2-Dehydropantoate => (R)-Pantoate. (R)-Pantoate + NADP+ <=> 2-Dehydropantoate + NADPH + H+ (R02472, EC 1.1.1.169). Catalysed by 2-dehydropantoate 2-reductase: apbA (GNIT_0263), apbA (GNIT_2282).
4. New starting compound: L-Aspartate => beta-Alanine. Reaction R00489. No gene is listed for this step.
5. (R)-Pantoate + beta-Alanine => Pantothenate. ATP + (R)-Pantoate + beta-Alanine <=> AMP + Diphosphate + Pantothenate (R02473, EC 6.3.2.1). Catalysed by pantoate--beta-alanine ligase: panC (GNIT_0518).

Reaction sequence 18 (genes listed for only part of it):
1. Tetrahydrofolate => 5,10-Methylenetetrahydrofolate. 5,10-Methylenetetrahydrofolate + Glycine + H2O <=> Tetrahydrofolate + L-Serine (R00945, EC 2.1.2.1). Catalysed by glycine hydroxymethyltransferase: GNIT_1102.
2. 5,10-Methylenetetrahydrofolate <=> 5,10-Methenyltetrahydrofolate. 5,10-Methylenetetrahydrofolate + NADP+ <=> 5,10-Methenyltetrahydrofolate + NADPH (R01220, EC 1.5.1.5). Catalysed by methylenetetrahydrofolate dehydrogenase (NADP+) / methenyltetrahydrofolate cyclohydrolase: folD (GNIT_1044).
3. 5,10-Methenyltetrahydrofolate <=> 10-Formyltetrahydrofolate. 5,10-Methenyltetrahydrofolate + H2O <=> 10-Formyltetrahydrofolate + H+ (R01655, EC 3.5.4.9). Catalysed by methylenetetrahydrofolate dehydrogenase (NADP+) / methenyltetrahydrofolate cyclohydrolase: folD.
4. 10-Formyltetrahydrofolate => Tetrahydrofolate. Reaction R00943. No gene is listed for this step.

Further reactions:
  Thiamin monophosphate => Thiamin diphosphate. ATP + Thiamin monophosphate <=> ADP + Thiamin diphosphate (R00617, EC 2.7.4.16). Catalysed by thiamine-monophosphate kinase: thiL (GNIT_1109).
  1,4-Dihydroxy-2-naphthoate + all-trans-Polyprenyl diphosphate => Demethylmenaquinol. all-trans-Polyprenyl diphosphate + 1,4-Dihydroxy-2-naphthoate <=> Demethylmenaquinol + Diphosphate + CO2 (R10757, EC 2.5.1.74). Catalysed by 1,4-dihydroxy-2-naphthoate polyprenyltransferase: menA (GNIT_0611).
  Demethylmenaquinol => Menaquinol. Demethylmenaquinol + S-Adenosyl-L-methionine <=> Menaquinol + S-Adenosyl-L-homocysteine (R09736, EC 2.1.1.163). Catalysed by demethylmenaquinone methyltransferase / 2-methoxy-6-polyprenyl-1,4-benzoquinol methylase: ubiE.
  Cob(II)yrinate a,c diamide => Adenosyl cobyrinate a,c diamide. 2 ATP + 2 Cob(II)yrinate a,c diamide + [Reduced NADPH---hemoprotein reductase] <=> 2 Triphosphate + 2 Adenosyl cobyrinate a,c diamide + [Oxidized NADPH---hemoprotein reductase] (R12184, EC 2.5.1.17). Catalysed by cob(I)alamin adenosyltransferase: GNIT_1675.
  Adenosyl cobyrinate hexaamide => Adenosyl cobinamide. ATP + Adenosyl cobyrinate hexaamide + (R)-1-Aminopropan-2-ol <=> ADP + Orthophosphate + Adenosyl cobinamide (R07302, EC 6.3.1.10). Catalysed by adenosylcobinamide-phosphate synthase: cobD (GNIT_0871).
  Adenosyl cobyrinate hexaamide => Adenosyl cobinamide phosphate. Adenosyl cobyrinate hexaamide + D-1-Aminopropan-2-ol O-phosphate + ATP <=> Adenosyl cobinamide phosphate + ADP + Orthophosphate (R06529, EC 6.3.1.10). Catalysed by adenosylcobinamide-phosphate synthase: cobD.
  Coproporphyrin III => Fe-coproporphyrin III. Fe-coproporphyrin III + 2 H+ <=> Coproporphyrin III + Fe2+ (R11329, EC 4.99.1.9). Catalysed by protoporphyrin/coproporphyrin ferrochelatase: hemH.
  3-Hydroxy-L-kynurenine => 3-Hydroxyanthranilate. 3-Hydroxy-L-kynurenine + H2O <=> 3-Hydroxyanthranilate + L-Alanine (R02668, EC 3.7.1.3). Catalysed by kynureninase: GNIT_2600, GNIT_3239.
  D-Glucose 1-phosphate => UDP-glucose. UTP + D-Glucose 1-phosphate <=> Diphosphate + UDP-glucose (R00289, EC 2.7.7.9). Catalysed by UTP--glucose-1-phosphate uridylyltransferase: GNIT_2480.
  UDP-glucose => UDP-glucuronate. UDP-glucose + H2O + 2 NAD+ <=> UDP-glucuronate + 2 NADH + 2 H+ (R00286, EC 1.1.1.22). Catalysed by UDPglucose 6-dehydrogenase: ugd (GNIT_2481).
  Thiamin monophosphate => Thiamine. Thiamin monophosphate + H2O <=> Thiamine + Orthophosphate (R02135, EC 3.1.3.1). Catalysed by alkaline phosphatase: GNIT_0994, GNIT_1467, GNIT_1468.
  3-Aminopropanal => beta-Alanine. 3-Aminopropanal + NAD+ + H2O <=> beta-Alanine + NADH + H+ (R00904, EC 1.2.1.3). Catalysed by aldehyde dehydrogenase (NAD+): GNIT_0627.
  8-Amino-7-(carboxyamino)nonanoate => Dethiobiotin. 8-Amino-7-(carboxyamino)nonanoate + ATP <=> Dethiobiotin + ADP + Orthophosphate (R12934, EC 6.3.3.3). Catalysed by dethiobiotin synthetase: bioD.
  Chorismate => 4-Amino-4-deoxychorismate. Chorismate + L-Glutamine <=> 4-Amino-4-deoxychorismate + L-Glutamate (R01716, EC 2.6.1.85). Catalysed by para-aminobenzoate synthetase component II: trpG (GNIT_0458); para-aminobenzoate synthetase component I: pabB (GNIT_1953).
  4-Amino-4-deoxychorismate => 4-Aminobenzoate. 4-Amino-4-deoxychorismate <=> 4-Aminobenzoate + Pyruvate (R05553, EC 4.1.3.38). Catalysed by 4-amino-4-deoxychorismate lyase: pabC (GNIT_1734).
  Phylloquinone => Phylloquinol. Phylloquinone + NADH + H+ <=> Phylloquinol + NAD+ (R03816, EC 1.6.5.2). Catalysed by NAD(P)H dehydrogenase (quinone): wrbA (GNIT_1761), wrbA (GNIT_3428).
  Heme => Heme O. Heme + H2O + trans,trans-Farnesyl diphosphate <=> Heme O + Diphosphate (R07411, EC 2.5.1.141). Catalysed by heme o synthase: cyoE (GNIT_3560).
  Heme O => Heme A. Heme O + H2O + 2 Acceptor <=> Heme A + 2 Reduced acceptor (R07412, EC 1.17.99.9). Catalysed by heme a synthase: GNIT_3561.
  GTP => 7,8-Dihydroneopterin 3'-triphosphate. GTP + H2O <=> 7,8-Dihydroneopterin 3'-triphosphate + Formate (R00424, EC 3.5.4.16). Catalysed by GTP cyclohydrolase IA: folE.
  Menaquinone => Menaquinol. Menaquinone + H+ + NADH <=> Menaquinol + NAD+ (R02964, EC 1.6.5.2). Catalysed by NAD(P)H dehydrogenase (quinone): wrbA.
  NAD+ => NADP+. ATP + NAD+ <=> ADP + NADP+ (R00104, EC 2.7.1.23). Catalysed by NAD+ kinase: GNIT_2185.
  Dihydrofolate <=> Folate. Dihydrofolate + NAD+ <=> Folate + NADH + H+ (R02235, EC 1.5.1.3). Catalysed by dihydrofolate reductase: folA.
  Folate => Tetrahydrofolate. Tetrahydrofolate + 2 NAD+ <=> Folate + 2 NADH + 2 H+ (R00937, EC 1.5.1.3). Catalysed by dihydrofolate reductase: folA.
  Tetrahydrofolate <=> THF-L-glutamate. ATP + Tetrahydrofolate + L-Glutamate <=> ADP + Orthophosphate + THF-L-glutamate (R00942, EC 6.3.2.17). Catalysed by dihydrofolate synthase / folylpolyglutamate synthase: folC.
  Folate => Tetrahydrofolate. Tetrahydrofolate + 2 NADP+ <=> Folate + 2 NADPH + 2 H+ (R00940, EC 1.5.1.3). Catalysed by dihydrofolate reductase: folA.
  Dihydrofolate <=> Folate. Dihydrofolate + NADP+ <=> Folate + NADPH + H+ (R02236, EC 1.5.1.3). Catalysed by dihydrofolate reductase: folA.
  UDP-glucuronate <=> UDP-D-galacturonate (R01385, EC 5.1.3.6). Catalysed by UDP-glucuronate 4-epimerase: GNIT_2523.
  Enzyme N6-(dihydrolipoyl)lysine <=> Enzyme N6-(lipoyl)lysine. Enzyme N6-(dihydrolipoyl)lysine + NAD+ <=> Enzyme N6-(lipoyl)lysine + NADH + H+ (R07618, EC 1.8.1.4). Catalysed by dihydrolipoyl dehydrogenase: GNIT_2671.
  L-Methionine => S-Adenosyl-L-methionine. Orthophosphate + Diphosphate + S-Adenosyl-L-methionine <=> ATP + L-Methionine + H2O (R00177, EC 2.5.1.6). Catalysed by S-adenosylmethionine synthetase: GNIT_2732.
  Cob(I)alamin => Cobamide coenzyme. ATP + Cob(I)alamin <=> Triphosphate + Cobamide coenzyme (R01492, EC 2.5.1.17). Catalysed by cob(I)alamin adenosyltransferase: GNIT_1675.
  3-(4-Hydroxyphenyl)pyruvate => Homogentisate. 3-(4-Hydroxyphenyl)pyruvate + Oxygen <=> Homogentisate + CO2 (R02521, EC 1.13.11.27). Catalysed by 4-hydroxyphenylpyruvate dioxygenase: GNIT_2800.
  L-Cysteine => [Enzyme]-S-sulfanylcysteine. [Enzyme]-cysteine + L-Cysteine <=> [Enzyme]-S-sulfanylcysteine + L-Alanine (R07460, EC 2.8.1.7). Catalysed by cysteine desulfurase: iscS (GNIT_1019).
  7,8-Dihydrobiopterin => Tetrahydrobiopterin. Tetrahydrobiopterin + NADP+ <=> 7,8-Dihydrobiopterin + NADPH + H+ (R11765, EC 1.5.1.3). Catalysed by dihydrofolate reductase: folA.
  THF-polyglutamate <=> THF-polyglutamate. ATP + THF-polyglutamate(n) + L-Glutamate <=> ADP + Orthophosphate + THF-polyglutamate(n+1) (R04241, EC 6.3.2.17). Catalysed by dihydrofolate synthase / folylpolyglutamate synthase: folC.

Name of this pathway: Biosynthesis of cofactors - Brumicola nitratireducens
KEGG pathway gni01240
Class: Pathway map

Modules complete in this genome:
  Riboflavin biosynthesis, plants and bacteria, GTP => riboflavin/FMN/FAD (M00125)
  Tetrahydrofolate biosynthesis, GTP => THF (M00126)
  Adenine ribonucleotide biosynthesis, IMP => ADP,ATP (M00049)
  Pyrimidine ribonucleotide biosynthesis, UMP => UDP/UTP,CDP/CTP (M00052)
  NAD biosynthesis, aspartate => quinolinate => NAD (M00115)
  Glutathione biosynthesis, glutamate => glutathione (M00118)
  Coenzyme A biosynthesis, pantothenate => CoA (M00120)
  Heme biosynthesis, plants and bacteria, glutamate => heme (M00121)
  Biotin biosynthesis, pimeloyl-ACP/CoA => biotin (M00123)
  Pyridoxal phosphate biosynthesis, erythrose-4P => pyridoxal-P (M00124)
  Siroheme biosynthesis, glutamyl-tRNA => siroheme (M00846)
  Lipoic acid biosynthesis, plants and bacteria, octanoyl-ACP => dihydrolipoyl-E2/H (M00881)
  Molybdenum cofactor biosynthesis, GTP => molybdenum cofactor (M00880)
